KB1 (AGStecher/OMM12-Resource): firefly bioluminescence
Organism: Enterococcus faecalis
15 reactions and 5 genes.

reaction | equation | compartment | EC | gene rule | PMID
rxn00020_c0: cellobiose glucohydrolase | H2O + CELB -> 2 beta-D-Glucose | cytosol | 3.2.1.21 | QQR11400_1 or QQR11724_1 or QQR11964_1 or QQR11968_1 or QQR12225_1 | -
rxn00222_c0: cellobiose glucohydrolase | H2O + CELB -> 2 D-Glucose | cytosol | 3.2.1.21 | QQR11400_1 or QQR11724_1 or QQR11964_1 or QQR11968_1 or QQR12225_1 | -
rxn09978_c0: beta-glucosidase (methyl-alpha-D-glucoside) | H2O + alpha-Methyl-D-glucoside <-> D-Glucose + Methanol | cytosol | 3.2.1.21 | QQR11400_1 or QQR11724_1 or QQR11964_1 or QQR11968_1 or QQR12225_1 | -
rxn09979_c0: beta-glucosidase | H2O + beta-Methylglucoside <-> D-Glucose + Methanol | cytosol | 3.2.1.21 | QQR11400_1 or QQR11724_1 or QQR11964_1 or QQR11968_1 or QQR12225_1 | -
rxn03402_c0: beta-D-Glucosyl-2-coumarinate glucohydrolase | H2O + beta-D-Glucosyl-2-coumarinate -> D-Glucose + 2-Coumarinate | cytosol | 3.2.1.21 | QQR11400_1 or QQR11724_1 or QQR11964_1 or QQR11968_1 or QQR12225_1 | -
rxn06403_c0: D-Glucoside glucohydrolase | H2O + D-Glucoside -> D-Glucose + ROH | cytosol | 3.2.1.21 | QQR11400_1 or QQR11724_1 or QQR11964_1 or QQR11968_1 or QQR12225_1 | -
rxn06823_c0: Cyanoglycoside glucohydrolase | H2O + Cyanoglycoside -> D-Glucose + Cyanohydrin | cytosol | 3.2.1.21 | QQR11400_1 or QQR11724_1 or QQR11964_1 or QQR11968_1 or QQR12225_1 | -
rxn15007_c0: cellobiose glucohydrolase | H2O + beta-Cellobiose -> 2 beta-D-Glucose | cytosol | 3.2.1.21 | QQR11400_1 or QQR11724_1 or QQR11964_1 or QQR11968_1 or QQR12225_1 | -
rxn15033_c0: cellobiose glucohydrolase | H2O + alpha-Cellobiose -> 2 ALPHA-D-GLUCOSE | cytosol | 3.2.1.21 | QQR11400_1 or QQR11724_1 or QQR11964_1 or QQR11968_1 or QQR12225_1 | -
rxn15501_c0: Cyanoglycoside glucohydrolase | H2O + Cyanoglycoside -> beta-D-Glucose + Cyanohydrin | cytosol | 3.2.1.21 | QQR11400_1 or QQR11724_1 or QQR11964_1 or QQR11968_1 or QQR12225_1 | -
rxn15502_c0: Cyanoglycoside glucohydrolase | H2O + Cyanoglycoside -> Cyanohydrin + ALPHA-D-GLUCOSE | cytosol | 3.2.1.21 | QQR11400_1 or QQR11724_1 or QQR11964_1 or QQR11968_1 or QQR12225_1 | -
rxn15505_c0: beta-D-Glucosyl-2-coumarinate glucohydrolase | H2O + beta-D-Glucosyl-2-coumarinate -> beta-D-Glucose + 2-Coumarinate | cytosol | 3.2.1.21 | QQR11400_1 or QQR11724_1 or QQR11964_1 or QQR11968_1 or QQR12225_1 | -
rxn15506_c0: beta-D-Glucosyl-2-coumarinate glucohydrolase | H2O + beta-D-Glucosyl-2-coumarinate -> 2-Coumarinate + ALPHA-D-GLUCOSE | cytosol | 3.2.1.21 | QQR11400_1 or QQR11724_1 or QQR11964_1 or QQR11968_1 or QQR12225_1 | -
rxn15575_c0: 1,4-beta-D-Glucan glucohydrolase | H2O + Cellulose -> beta-D-Glucose | cytosol | 3.2.1.21 | QQR11400_1 or QQR11724_1 or QQR11964_1 or QQR11968_1 or QQR12225_1 | -
rxn90112_c0: Extracellular cellulose degradation | 499 H2O + Cellulose-e0 -> 500 D-Glucose | extracellular space | 3.2.1.21 | QQR11400_1 or QQR11724_1 or QQR11964_1 or QQR11968_1 or QQR12225_1 | -

Genes: QQR11400_1, QQR11724_1, QQR11964_1, QQR11968_1, QQR12225_1